Pathway: Galactose metabolism - Salmonella bongori serovar 48:z41:--
KEGG pathway sbv00052
Organism: Salmonella bongori serovar 48:z41:-- (Prokaryotes > Bacteria > Enterobacteria > Salmonella)
Projected from a reference pathway through KEGG orthologs, so not all of it need apply to this organism.
Class: Metabolism > Carbohydrate metabolism

[Galactose degradation, Leloir pathway, galactose => alpha-D-glucose-1P (module M00632, complete in this genome)]
(1) D-Galactose <=> alpha-D-Galactose (R10619, EC 5.1.3.3). Catalysed by aldose 1-epimerase: galM (N643_03325), N643_17740.
(2) alpha-D-Galactose => alpha-D-Galactose 1-phosphate. ATP + alpha-D-Galactose <=> ADP + alpha-D-Galactose 1-phosphate (R01092, EC 2.7.1.6). Catalysed by galactokinase: N643_03330.
(3) alpha-D-Galactose 1-phosphate + UDP-glucose <=> UDP-alpha-D-galactose + D-Glucose 1-phosphate. UDP-glucose + alpha-D-Galactose 1-phosphate <=> D-Glucose 1-phosphate + UDP-alpha-D-galactose (R00955, EC 2.7.7.12). Catalysed by UDPglucose--hexose-1-phosphate uridylyltransferase: N643_03335.
(4) UDP-alpha-D-galactose <=> UDP-glucose. UDP-glucose <=> UDP-alpha-D-galactose (R00291, EC 5.1.3.2). Catalysed by UDP-glucose 4-epimerase: N643_03340.

[Further reactions]
- D-Tagatose 6-phosphate <=> D-Tagatose 1,6-bisphosphate. D-Tagatose 6-phosphate + ATP <=> D-Tagatose 1,6-bisphosphate + ADP (R03236, EC 2.7.1.11). Catalysed by 6-phosphofructokinase 1: N643_17965; 6-phosphofructokinase 2: N643_05630.
- D-Tagatose 1,6-bisphosphate <=> Glycerone phosphate + D-Glyceraldehyde 3-phosphate (R01069, EC 4.1.2.40). Catalysed by tagatose 1,6-diphosphate aldolase GatY/KbaY: gatY (N643_14220); D-tagatose-1,6-bisphosphate aldolase subunit GatZ/KbaZ: N643_14225.
- D-Tagatose 6-phosphate <=> D-Tagatose 1,6-bisphosphate. CTP + D-Tagatose 6-phosphate <=> CDP + D-Tagatose 1,6-bisphosphate (R03237, EC 2.7.1.11). Catalysed by 6-phosphofructokinase 1: N643_17965; 6-phosphofructokinase 2: N643_05630.
- D-Tagatose 6-phosphate <=> D-Tagatose 1,6-bisphosphate. UTP + D-Tagatose 6-phosphate <=> UDP + D-Tagatose 1,6-bisphosphate (R03238, EC 2.7.1.11). Catalysed by 6-phosphofructokinase 1: N643_17965; 6-phosphofructokinase 2: N643_05630.
- D-Tagatose 6-phosphate <=> D-Tagatose 1,6-bisphosphate. ITP + D-Tagatose 6-phosphate <=> IDP + D-Tagatose 1,6-bisphosphate (R03239, EC 2.7.1.11). Catalysed by 6-phosphofructokinase 1: N643_17965; 6-phosphofructokinase 2: N643_05630.
- Galactitol => Galactitol 1-phosphate. Galactitol + Protein N(pi)-phospho-L-histidine <=> Galactitol 1-phosphate + Protein histidine (R05570, EC 2.7.1.200). Catalysed by galactitol PTS system EIIA component: N643_06960, N643_14230; galactitol PTS system EIIB component: N643_06945, N643_14235; galactitol PTS system EIIC component: N643_06950, gatC (N643_14240).
- Galactitol 1-phosphate => D-Tagatose 6-phosphate. Galactitol 1-phosphate + NAD+ <=> D-Tagatose 6-phosphate + NADH + H+ (R05571, EC 1.1.1.251). Catalysed by galactitol-1-phosphate 5-dehydrogenase: N643_14245.
- Lactose => alpha-D-Glucose + D-Galactose. Lactose + H2O <=> alpha-D-Glucose + D-Galactose (R01678, EC 3.2.1.23). Catalysed by beta-galactosidase: lacZ (N643_01530).
- alpha-D-Glucose <=> alpha-D-Glucose 6-phosphate. ATP + alpha-D-Glucose <=> ADP + alpha-D-Glucose 6-phosphate (R01786, EC 2.7.1.2). Catalysed by glucokinase: glk (N643_10710).
- Galactan => D-Galactose. Galactan + H2O <=> D-Galactose + Galactan (R01105, EC 3.2.1.23). Catalysed by beta-galactosidase: lacZ.
- alpha-D-Galactosyl-(1->3)-1D-myo-inositol <=> D-Galactose + myo-Inositol. alpha-D-Galactosyl-(1->3)-1D-myo-inositol + H2O <=> myo-Inositol + D-Galactose (R01194, EC 3.2.1.22). Catalysed by alpha-galactosidase: N643_18885.
- Raffinose => Sucrose. Raffinose + H2O <=> D-Galactose + Sucrose (R01103, EC 3.2.1.22). Catalysed by alpha-galactosidase: N643_18885.
- Sucrose => D-Glucose + D-Fructose. Sucrose + H2O <=> D-Fructose + D-Glucose (R00801, EC 3.2.1.20). Catalysed by alpha-glucosidase: N643_01695, N643_03675.
- Melibiose => D-Galactose + D-Glucose. Melibiose + H2O <=> D-Galactose + D-Glucose (R01101, EC 3.2.1.22). Catalysed by alpha-galactosidase: N643_18885.
- Stachyose => D-Galactose + Raffinose. Stachyose + H2O <=> Raffinose + D-Galactose (R03634, EC 3.2.1.22). Catalysed by alpha-galactosidase: N643_18885.
- D-Gal alpha 1->6D-Gal alpha 1->6D-Glucose => Melibiose + D-Galactose. D-Gal alpha 1->6D-Gal alpha 1->6D-Glucose + H2O <=> D-Galactose + Melibiose (R05549, EC 3.2.1.22). Catalysed by alpha-galactosidase: N643_18885.
- D-Glucose 1-phosphate <=> UDP-glucose. UTP + D-Glucose 1-phosphate <=> Diphosphate + UDP-glucose (R00289, EC 2.7.7.9). Catalysed by UTP--glucose-1-phosphate uridylyltransferase: N643_07785, N643_09325.
- D-Glucose 1-phosphate <=> alpha-D-Glucose 6-phosphate (R00959, EC 5.4.2.2). Catalysed by phosphoglucomutase: N643_02965.
- 3-beta-D-Galactosyl-sn-glycerol <=> Glycerol + D-Galactose. 3-beta-D-Galactosyl-sn-glycerol + H2O <=> D-Galactose + Glycerol (R01104, EC 3.2.1.22). Catalysed by alpha-galactosidase: N643_18885.
- Epimelibiose <=> D-Mannose + D-Galactose. Epimelibiose + H2O <=> D-Mannose + D-Galactose (R01329, EC 3.2.1.22). Catalysed by alpha-galactosidase: N643_18885.
- Melibiitol <=> D-Sorbitol + D-Galactose. Melibiitol + H2O <=> D-Sorbitol + D-Galactose (R02926, EC 3.2.1.22). Catalysed by alpha-galactosidase: N643_18885.

[Modules complete in this genome]
- Galactose degradation, Leloir pathway, galactose => alpha-D-glucose-1P (M00632)
- UDP-Gal biosynthesis, Gal => UDP-Gal (M00554)
